S-methyl-5-thio-alpha-D-ribose 1-phosphate degradation III in an organism or community that the file does not name
Subsystem of filtered-Reactions.tbl (DriesClose/Validation-PaRMMoSaHN), a genome-scale metabolic model of an organism or community that the file does not name. It holds 3 reactions and 7 genes.

reaction | equation | compartment | EC | gene rule | PMID
O-acetyl-L-homoserine:methanethiol 3-amino-3-carboxypropyltransferase | MTTL + O-Acetyl-L-homoserine → H+ + L-Methionine + Acetate | cytosol | 2.5.1.49 | EGBHEG_14115 or EGBHEG_16955 or EGBHEG_23870 or EGBHEG_23875 | -
O-acetyl-L-homoserine:hydrogen sulfide S-(3-amino-3-carboxypropyl)transferase | O-Acetyl-L-homoserine + H2S → Acetate + Homocysteine | cytosol | 2.5.1.49 | EGBHEG_14115 or EGBHEG_16955 or EGBHEG_23870 or EGBHEG_23875 | -
O3-acetyl-L-serine:thiosulfate 2-amino-2-carboxyethyltransferase (reducing, L-cysteine-forming) | O-Acetyl-L-serine + H2S2O3 + trdrd → H+ + Acetate + L-Cysteine + Sulfite + trdox | cytosol | 2.5.1.49 | EGBHEG_09460 or EGBHEG_14115 or EGBHEG_16955 or EGBHEG_23870 or EGBHEG_23875 or EGBHEG_25830 or EGBHEG_25980 | -

Genes: EGBHEG_14115, EGBHEG_16955, EGBHEG_23870, EGBHEG_23875, EGBHEG_09460, EGBHEG_25830, EGBHEG_25980